Path2Models BMID000000140735: Amino sugar and nucleotide sugar metabolism
Organism: Alicyclobacillus acidocaldarius subsp. acidocaldarius (strain ATCC 27009 / DSM 446 / 104-1A)
26 reactions and 19 genes.
The model assigns no subsystems; reactions are grouped by the KEGG pathway of their KEGG reaction, so a group may be only a fragment of its pathway. Arrows are two-way because the pipeline did not curate directions.

- UDP-D-glucose(2-) <=> UDP-alpha-D-galactose in the intracellular. UDP-glucose 4-epimerase (EC 5.1.3.2), encoded by Aaci_1563.
- alpha-D-galactose 1-phosphate(2-) + UDP-D-glucose(2-) <=> alpha-D-glucose 1-phosphate(2-) + UDP-alpha-D-galactose in the intracellular. UDP-glucose:alpha-D-galactose-1-phosphate uridylyltransferase (EC 2.7.7.12), encoded by Aaci_2324.
- H(+) + diphosphate(3-) + UDP-D-glucose(2-) <=> H(+) + UTP (3-) + alpha-D-glucose 1-phosphate(2-) in the intracellular. UTP:alpha-D-glucose-1-phosphate uridylyltransferase (EC 2.7.7.9), encoded by Aaci_2073.
- H(+) + diphosphate(3-) + UDP-N-acetyl-alpha-D-glucosamine(2-) <=> H(+) + UTP (3-) + N-acetyl-alpha-D-glucosamine 1-phosphate(2-) in the intracellular. UTP:N-acetyl-alpha-D-glucosamine-1-phosphate uridylyltransferase (EC 2.7.7.23), encoded by Aaci_0178.
- H(+) + CoA + N-acetyl-alpha-D-glucosamine 1-phosphate(2-) <=> acetyl-CoA(4-) + alpha-D-glucosamine 1-phosphate(1-) in the intracellular. Acetyl-CoA:D-glucosamine-1-phosphate N-acetyltransferase (EC 2.3.1.157), encoded by Aaci_0178.
- H(+) + CoA + N-acetyl-D-glucosamine 6-phosphate <=> acetyl-CoA(4-) + 2-ammonio-2-deoxy-D-glucopyranose 6-phosphate(1-) in the intracellular. acetyl-CoA:D-glucosamine-6-phosphate N-acetyltransferase (EC 2.3.1.4), encoded by Aaci_0863.
- L-glutamine zwitterion + beta-D-fructofuranose 6-phosphate(2-) <=> 2-ammonio-2-deoxy-D-glucopyranose 6-phosphate(1-) + L-glutamate in the intracellular. L-glutamine:D-fructose-6-phosphate isomerase (deaminating) (EC 2.6.1.16), encoded by Aaci_2669 or Aaci_1724.
- H2O + N-acetyl-D-glucosamine 6-phosphate <=> acetate + 2-ammonio-2-deoxy-D-glucopyranose 6-phosphate(1-) in the intracellular. N-Acetyl-D-glucosamine-6-phosphate amidohydrolase (EC 3.5.1.25), encoded by Aaci_0863.
- alpha-D-glucosamine 1-phosphate(1-) <=> 2-ammonio-2-deoxy-D-glucopyranose 6-phosphate(1-) in the intracellular. D-Glucosamine 1-phosphate 1,6-phosphomutase (EC 5.4.2.10, 5.4.2.2), encoded by Aaci_2670.
- H2O + 2-ammonio-2-deoxy-D-glucopyranose 6-phosphate(1-) <=> NH4(+) + beta-D-fructofuranose 6-phosphate(2-) in the intracellular. D-glucosamine-6-phosphate aminohydrolase (ketol isomerizing) (EC 3.5.99.6), encoded by Aaci_1724 or Aaci_2669.
- beta-D-fructofuranose 6-phosphate(2-) <=> alpha-D-glucose 6-phosphate(2-) in the intracellular. alpha-D-Glucose 6-phosphate ketol-isomerase (EC 5.3.1.9), encoded by Aaci_0085.
- H(+) + alpha-D-glucose 6-phosphate(2-) + ADP <=> ATP + alpha-D-glucose in the intracellular. ATP:alpha-D-glucose 6-phosphotransferase (EC 2.7.1.1, 2.7.1.2), encoded by Aaci_0086.
- an oligophosphate + alpha-D-glucose <=> an oligophosphate + alpha-D-glucose 6-phosphate(2-) in the intracellular. Polyphosphate:D-glucose 6-phosphotransferase (EC 2.7.1.63), encoded by Aaci_0086.
- H(+) + ADP + beta-D-fructofuranose 6-phosphate(2-) <=> beta-D-fructofuranose + ATP in the intracellular. ATP:D-fructose 6-phosphotransferase (EC 2.7.1.1, 2.7.1.4), encoded by Aaci_2234.
- beta-D-fructofuranose 6-phosphate(2-) <=> D-mannopyranose 6-phosphate(2-) in the intracellular. D-mannose-6-phosphate aldose-ketose-isomerase (EC 5.3.1.8), encoded by Aaci_2149.
- H(+) + diphosphate(3-) + UDP-alpha-D-galactose <=> H(+) + UTP (3-) + alpha-D-galactose 1-phosphate(2-) in the intracellular. UTP:alpha-D-galactose-1-phosphate uridylyltransferase (EC 2.7.7.10), encoded by Aaci_2324.
- H(+) + alpha-D-galactose 1-phosphate(2-) + ADP <=> ATP + D-galactopyranose in the intracellular. ATP:D-galactose 1-phosphotransferase (EC 2.7.1.6), encoded by Aaci_2325.
- H2O + UDP-N-acetyl-alpha-D-glucosamine(2-) <=> H(+) + UDP + N-acetyl-alpha-D-mannosamine in the intracellular. UDP-N-acetyl-D-glucosamine 2-epimerase (EC 3.2.1.-, 3.2.1.183, 5.1.3.14), encoded by Aaci_2766.
- UDP-N-acetyl-alpha-D-glucosamine(2-) <=> UDP-N-acetyl-alpha-D-mannosamine in the intracellular. UDP-N-acetyl-D-glucosamine 2-epimerase (EC 5.1.3.14), encoded by Aaci_2766.
- H2O + 2 NAD(+) + UDP-N-acetyl-alpha-D-mannosamine <=> 3 H(+) + 2 NADH(2-) + UDP-N-acetyl-alpha-D-mannosaminouronate in the intracellular. UDP-N-acetyl-D-mannosamine:NAD+ 1-oxidoreductase (EC 1.1.1.336), encoded by Aaci_0027.
- H(+) + NADH(2-) + UDP-N-acetyl-3-O-(1-carboxylatovinyl)-alpha-D-glucosamine <=> UDP-N-acetyl-alpha-D-muramate + NAD(+) in the intracellular. UDP-N-acetylmuramate:NADP+ oxidoreductase (EC 1.1.1.158), encoded by Aaci_1278.
- H(+) + UDP-N-acetyl-3-O-(1-carboxylatovinyl)-alpha-D-glucosamine + NADPH <=> NADP(+) + UDP-N-acetyl-alpha-D-muramate in the intracellular. UDP-N-acetylmuramate:NADP+ oxidoreductase (EC 1.1.1.158), encoded by Aaci_1278.
- UDP-N-acetyl-alpha-D-glucosamine(2-) + phosphoenolpyruvate <=> UDP-N-acetyl-3-O-(1-carboxylatovinyl)-alpha-D-glucosamine + phosphate in the intracellular. Phosphoenolpyruvate:UDP-N-acetyl-D-glucosamine 1-carboxyvinyl-transferase (EC 2.5.1.7), encoded by Aaci_2753.
- H(+) + GTP + alpha-D-mannose 1-phosphate(2-) <=> diphosphate(3-) + GDP-alpha-D-mannose in the intracellular. GTP:alpha-D-mannose-1-phosphate guanylyltransferase (EC 2.7.7.13), encoded by Aaci_0347.
- H(+) + GDP-alpha-D-mannose + phosphate <=> H(+) + GDP(2-) + alpha-D-mannose 1-phosphate(2-) in the intracellular. GDP:D-mannose-1-phosphate guanylyltransferase (EC 2.7.7.22), encoded by Aaci_0347.
- H2O + Arabinan <=> L-arabinopyranose + Arabinan in the intracellular. alpha-L-arabinan arabinofuranohydrolase (EC 3.2.1.55), encoded by Aaci_2894.

Genes: Aaci_0085, Aaci_0086, Aaci_2073, Aaci_2234, Aaci_2149, Aaci_0347, Aaci_1563, Aaci_2324, Aaci_2325, Aaci_2669, Aaci_1724, Aaci_0178, Aaci_2766, Aaci_0863, Aaci_2670, Aaci_0027, Aaci_2753, Aaci_1278, Aaci_2894